KBase model GCF_001586255.1: Arginine and proline metabolism
Organism: Zhongshania aliphaticivorans
18 reactions and 22 genes.
The model file names no subsystems; reactions are grouped by the subsystem or pathway that their identifiers have in BiGG, VMH, KEGG or MetaCyc, so a group may be only a fragment of its pathway.

1. N2-Acetyl-L-ornithine:2-oxoglutarate aminotransferase (rxn01637_c0), EC 2.6.1.11
   2-Oxoglutarate + N-Acetylornithine ⇌ L-Glutamate + 2-Acetamido-5-oxopentanoate  (cytosol)
   Genes: AZF00_RS15495
   KEGG R02283

2. ATP:L-glutamate 5-phosphotransferase (rxn00179_c0), EC 2.7.2.11
   ATP + L-Glutamate ⇌ ADP + L-Glutamyl 5-phosphate  (cytosol)
   Genes: proB
   KEGG R00239

3. L-glutamate-5-semialdehyde:NADP+ 5-oxidoreductase (phosphorylating) (rxn02373_c0), EC 1.2.1.41
   NADPH + H+ + L-Glutamyl 5-phosphate → NADP + Phosphate + L-Glutamate5-semialdehyde  (cytosol)
   Genes: AZF00_RS15065
   KEGG R03313

4. L-glutamate 5-semialdehyde dehydratase (spontaneous) (rxn02374_c0)
   L-Glutamate5-semialdehyde → H2O + H+ + 1-Pyrroline-5-carboxylate  (cytosol)
   KEGG R03314

5. L-Proline:NADP+ 5-oxidoreductase (rxn00931_c0), EC 1.5.1.2
   NADP + L-Proline ⇌ NADPH + 2 H+ + 1-Pyrroline-5-carboxylate  (cytosol)
   Genes: proC
   KEGG R01251

6. L-Proline:NAD+ 5-oxidoreductase (rxn00929_c0), EC 1.5.1.2
   NAD + L-Proline ⇌ NADH + 2 H+ + 1-Pyrroline-5-carboxylate  (cytosol)
   Genes: proC
   KEGG R01248

7. Acetyl-CoA:L-glutamate N-acetyltransferase (rxn00192_c0), EC 2.3.1.1
   Acetyl-CoA + L-Glutamate → CoA + H+ + N-Acetyl-L-glutamate  (cytosol)
   Genes: argJ and argA
   KEGG R00259

8. N2-Acetyl-L-ornithine:L-glutamate N-acetyltransferase (rxn01636_c0), EC 2.3.1.35
   L-Glutamate + N-Acetylornithine ⇌ Ornithine + N-Acetyl-L-glutamate  (cytosol)
   Genes: argJ
   KEGG R02282

9. L-ornithine carboxy-lyase (putrescine-forming) (rxn00470_c0), EC 4.1.1.17
   Ornithine + H+ → CO2 + Putrescine  (cytosol)
   Genes: AZF00_RS11915
   KEGG R00670

10. N2-Acetyl-L-ornithine amidohydrolase (rxn00469_c0), EC 3.5.1.14, 3.5.1.16
   H2O + N-Acetylornithine ⇌ Acetate + Ornithine  (cytosol)
   Genes: argE
   KEGG R00669

11. Carbamoyl-phosphate:L-ornithine carbamoyltransferase (rxn01019_c0), EC 2.1.3.3
   Ornithine + Carbamoylphosphate → Phosphate + H+ + Citrulline  (cytosol)
   Genes: argF
   KEGG R01398

12. ATP:N-acetyl-L-glutamate 5-phosphotransferase (rxn01917_c0), EC 2.7.2.8
   ATP + N-Acetyl-L-glutamate ⇌ ADP + n-acetylglutamyl-phosphate  (cytosol)
   Genes: argB
   KEGG R02649

13. N-acetyl-L-glutamate-5-semialdehyde:NADP+ 5-oxidoreductase (phosphrylating) (rxn02465_c0), EC 1.2.1.38
   NADPH + H+ + n-acetylglutamyl-phosphate → NADP + Phosphate + 2-Acetamido-5-oxopentanoate  (cytosol)
   Genes: argC
   KEGG R03443

14. 4-Guanidinobutanamide amidohydrolase (rxn02275_c0), EC 3.5.1.4
   H2O + 4-Guanidinobutanamide → NH3 + 4-Guanidinobutanoate  (cytosol)
   Genes: AZF00_RS15260
   KEGG R03180

15. L-arginine carboxy-lyase (agmatine-forming) (rxn00405_c0), EC 4.1.1.19
   L-Arginine + H+ → CO2 + Agmatine  (cytosol)
   Genes: AZF00_RS11915
   KEGG R00566

16. 4-Aminobutyraldehyde:NAD+ oxidoreductase (rxn01459_c0), EC 1.2.1.3
   H2O + NADP + 4-Aminobutanal → NADPH + 2 H+ + GABA  (cytosol)
   Genes: AZF00_RS15565 and AZF00_RS17115 and AZF00_RS17805 and AZF00_RS02795 and AZF00_RS10330 and AZF00_RS01705 and AZF00_RS04000 and AZF00_RS05725 and AZF00_RS13940
   KEGG R01986

17. 4-aminobutanal:NAD+ 1-oxidoreductase (rxn01851_c0), EC 1.2.1.-, 1.2.1.19, 1.2.1.3
   H2O + NAD + 4-Aminobutanal → NADH + 2 H+ + GABA  (cytosol)
   Genes: AZF00_RS15565 and AZF00_RS17115 and AZF00_RS02795 and AZF00_RS10330 and AZF00_RS01705 and AZF00_RS04000 and AZF00_RS05725 and AZF00_RS17805 and AZF00_RS13940
   KEGG R02549

18. Urea-1-carboxylate amidohydrolase (rxn00002_c0), EC 3.5.1.54
   H2O + 3 H+ + Allophanate → 2 CO2 + 2 NH3  (cytosol)
   Genes: atzF
   KEGG R00005

Genes: proB, argJ, argA, AZF00_RS11915, AZF00_RS15495, AZF00_RS15260, argB, proC, argE, AZF00_RS15565, AZF00_RS17115, AZF00_RS17805, AZF00_RS02795, AZF00_RS10330, AZF00_RS01705, AZF00_RS04000, AZF00_RS05725, AZF00_RS13940, AZF00_RS15065, argC, atzF, argF